Cardiolipin Biosynthesis CL(10:0/10:0/12:0/20:0) (SMP0175350)

Organism: Homo sapiens
Category: Metabolic

Description:
Cardiolipin (CL) is an important component of the inner mitochondrial membrane where it constitutes about 20% of the total lipid composition. It is essential for the optimal function of numerous enzymes that are involved in mitochondrial energy metabolism (Wikipedia). Cardiolipin biosynthesis occurs mainly in the mitochondria, but there also exists an alternative synthesis route for CDP-diacylglycerol that takes place in the endoplasmic reticulum. This second route may supplement this pathway. All membrane-localized enzymes are coloured dark green in the image. First, dihydroxyacetone phosphate (or glycerone phosphate) from glycolysis is used by the cytosolic enzyme glycerol-3-phosphate dehydrogenase [NAD(+)] to synthesize sn-glycerol 3-phosphate. Second, the mitochondrial outer membrane enzyme glycerol-3-phosphate acyltransferase esterifies an acyl-group to the sn-1 position of sn-glycerol 3-phosphate to form 1-acyl-sn-glycerol 3-phosphate (lysophosphatidic acid or LPA). Third, the enzyme 1-acyl-sn-glycerol-3-phosphate acyltransferase converts LPA into phosphatidic acid (PA or 1,2-diacyl-sn-glycerol 3-phosphate) by esterifying an acyl-group to the sn-2 position of the glycerol backbone. PA is then transferred to the inner mitochondrial membrane to continue cardiolipin synthesis. Fourth, magnesium-dependent phosphatidate cytidylyltransferase catalyzes the conversion of PA into CDP-diacylglycerol. Fifth, CDP-diacylglycerol--glycerol-3-phosphate 3-phosphatidyltransferase synthesizes phosphatidylglycerophosphate (PGP). Sixth, phosphatidylglycerophosphatase and protein-tyrosine phosphatase dephosphorylates PGP to form phosphatidylglycerol (PG). Last, cardiolipin synthase catalyzes the synthesis of cardiolipin by transferring a phosphatidyl group from a second CDP-diacylglycerol to PG. It requires a divalent metal cation cofactor.

Reactions among these elements:
1. Dihydroxyacetone phosphate + NADH => Glycerol 3-phosphate + NAD; catalysed by Glycerol-3-phosphate dehydrogenase [NAD(+)], cytoplasmic (GPD1)
2. Decanoyl-CoA + Glycerol 3-phosphate => Coenzyme A + LysoPA(10:0/0:0); catalysed by Glycerol-3-phosphate acyltransferase (GPAM), glycerol-3-phosphate acyltransferase
3. LysoPA(10:0/0:0) + Decanoyl-CoA => Coenzyme A + PA(10:0/10:0); catalysed by 1-Acyl-sn-glycerol-3-phosphate acyltransferase epsilon

Proteins:
Glycerol-3-phosphate dehydrogenase [NAD(+)], cytoplasmic (GPD1, P21695); 1-Acyl-sn-glycerol-3-phosphate acyltransferase epsilon (AGPAT5, Q9NUQ2); Phosphatidate cytidylyltransferase 2 (CDS2, O95674); CDP-diacylglycerol--glycerol-3-phosphate 3-phosphatidyltransferase, mitochondrial (PGS1, Q32NB8); Phosphatidylglycerophosphatase and protein-tyrosine phosphatase 1 (PTPMT1, Q8WUK0); Cardiolipin synthase (CRLS1, Q9UJA2); Glycerol-3-phosphate acyltransferase

Genes in the diagram:
GPAM

Metabolites:
CDP-DG(10:0/10:0); CDP-DG(12:0/20:0); Coenzyme A; Cytidine monophosphate; Cytidine triphosphate; Decanoyl-CoA; Dihydroxyacetone phosphate; Glycerol 3-phosphate; Hydrogen Ion; LysoPA(10:0/0:0); NAD; NADH; PA(10:0/10:0); PG(16:0/16:0); PGP(10:0/10:0); Phosphate; Pyrophosphate; Water

References:
PMID 16678169, PMID 21173190, PMID 22409430, PMID 18238778, PMID 16460752, PMID 24549054, PMID 7772607, PMID 14702039, PMID 17974005